Pentose phosphate pathway in Enterococcus faecalis
Subsystem of Enterococcus faecalis (RamanLab/Metabolic-Modelling-of-the-ISS-Microbiome), a genome-scale metabolic model of Enterococcus faecalis. It holds 17 reactions and 17 genes.
The model file names no subsystems; reactions are grouped by the subsystem or pathway that their identifiers have in BiGG, VMH, KEGG or MetaCyc, so a group may be only a fragment of its pathway.

1. ATP:2-dehydro-3-deoxy-D-gluconate 6-phosphotransferase, EC 2.7.1.45, 2.7.1.178
   ATP + 2-keto-3-deoxygluconate -> ADP + H+ + 2-Keto-3-deoxy-6-phosphogluconate  (cytosol)
   Genes: EA81_RS00680

2. 2-dehydro-3-deoxy-D-gluconate-6-phosphate D-glyceraldehyde-3-phosphate-lyase, EC 4.1.2.-, 4.1.2.14
   2-Keto-3-deoxy-6-phosphogluconate -> Pyruvate + Glyceraldehyde3-phosphate  (cytosol)
   Genes: EA81_RS11565 and EA81_RS00675

3. sedoheptulose-7-phosphate:D-glyceraldehyde-3-phosphate glyceronetransferase, EC 2.2.1.2
   Glyceraldehyde3-phosphate + Sedoheptulose7-phosphate <-> D-fructose-6-phosphate + D-Erythrose4-phosphate  (cytosol)
   Genes: EA81_RS12355

4. Sedoheptulose-7-phosphate:D-glyceraldehyde-3-phosphate glycolaldehyde transferase, EC 2.2.1.1
   Glyceraldehyde3-phosphate + Sedoheptulose7-phosphate <-> ribose-5-phosphate + D-Xylulose5-phosphate  (cytosol)
   Genes: EA81_RS05915

5. D-ribose-5-phosphate aldose-ketose-isomerase, EC 5.3.1.6
   ribose-5-phosphate <-> D-Ribulose5-phosphate  (cytosol)
   Genes: EA81_RS13195

6. D-Ribulose-5-phosphate 3-epimerase, EC 5.1.3.1
   D-Ribulose5-phosphate <-> D-Xylulose5-phosphate  (cytosol)
   Genes: EA81_RS11490

7. ATP:D-ribose-5-phosphate diphosphotransferase, EC 2.7.6.1
   ATP + ribose-5-phosphate <-> AMP + H+ + PRPP  (cytosol)
   Genes: EA81_RS07710 and EA81_RS11690

8. D-Ribose 1,5-phosphomutase, EC 5.4.2.2, 5.4.2.7
   Ribose 1-phosphate <-> ribose-5-phosphate  (cytosol)
   Genes: EA81_RS13145

9. 2-deoxy-D-ribose-5-phosphate acetaldehyde-lyase (D-glyceraldehyde-3-phosphate-forming), EC 4.1.2.4
   deoxyribose-5-phosphate <-> Acetaldehyde + Glyceraldehyde3-phosphate  (cytosol)
   Genes: EA81_RS13110

10. 6-Phospho-D-glucono-1,5-lactone lactonohydrolase, EC 3.1.1.31
   H2O + 6-phospho-D-glucono-1-5-lactone -> H+ + 6-Phospho-D-gluconate  (cytosol)
   Genes: EA81_RS07225

11. 6-Phospho-D-gluconate:NADP+ 2-oxidoreductase (decarboxylating), EC 1.1.1.44, 1.1.1.351
   NADP + 6-Phospho-D-gluconate -> NADPH + CO2 + D-Ribulose5-phosphate  (cytosol)
   Genes: (EA81_RS11605 and EA81_RS03190) or (EA81_RS11605 and EA81_RS03190)

12. ATP:D-Gluconate 6-phosphotransferase, EC 2.7.1.12
   ATP + GLCN -> ADP + H+ + 6-Phospho-D-gluconate  (cytosol)
   Genes: EA81_RS11980

13. beta-D-Glucose:NAD+ 1-oxoreductase, EC 1.1.1.118, 1.1.1.47
   NAD + beta-D-Glucose <-> NADH + H+ + Gluconolactone  (cytosol)
   Genes: EA81_RS08400

14. ATP:D-ribose 5-phosphotransferase, EC 2.7.1.15
   ATP + D-Ribose -> ADP + H+ + ribose-5-phosphate  (cytosol)
   Genes: EA81_RS10680

15. 2-Deoxy-D-ribose 1-phosphate 1,5-phosphomutase, EC 5.4.2.7
   deoxyribose-1-phosphate <-> deoxyribose-5-phosphate  (cytosol)
   Genes: EA81_RS13145

16. Deoxyribokinase, EC 2.7.1.15
   ADP + H+ + deoxyribose-5-phosphate <-> ATP + Thyminose  (cytosol)
   Genes: EA81_RS10680

17. beta-D-Glucose:NADP+ 1-oxoreductase, EC 1.1.1.119, 1.1.1.47
   NADP + beta-D-Glucose -> NADPH + H+ + Gluconolactone  (cytosol)
   Genes: EA81_RS08400